546.470 (emmamglass/ProbioticsAndWomensHealth), a genome-scale metabolic model of Citrobacter freundii: subsystems with one or two reactions
The model file names no subsystems; reactions are grouped by the subsystem or pathway that their identifiers have in BiGG, VMH, KEGG or MetaCyc, so a group may be only a fragment of its pathway.
Gene identifiers with a prefix, such as lagg:B0E33_10030, appear to be sequence matches in KEGG and can belong to other species.

Styrene degradation
1. Acrylamidase (rxn38278_c), EC 3.5.1.4
   H2O + Acrylamide -> NH3 + Acrylate  (cytosol)
   Genes: lagg:B0E33_10030 or vei:Veis_0353

enterobacterial common antigen biosynthesis
1. Udp-N-Acetyl-D-Glucosamine:Undecaprenyl-Phosphate N-Acetyl-D-Glucosamine Phosphotransferase (rxn08040_c), EC 2.7.8.33
   Undecaprenylphosphate + UDP-N-acetylglucosamine <-> UMP + Undecaprenyl diphospho N-acetyl-glucosamine  (cytosol)
   Genes: gur:Gura_3046 or cyo:CD187_23810 or bun:Bun01g_12450

superpathway of seleno-compound metabolism
1. O3-Acetyl-L-serine acetate-lyase (adding hydrogen sulfide) (rxn35480_c), EC 2.5.1.47
   Selenide + O-Acetyl-L-serine <-> Selenocysteine + Acetate  (cytosol)
   Genes: cif:AL515_06945 or cbra:A6J81_24250 or pfla:Pflav_073950

Caprolactam degradation
1. N-cyclohexylformamide hydro-lyase (rxn04023_c), EC 4.2.1.103
   N-Cyclohexylformamide + H+ <-> Cyclohexyl isocyanide + H2O  (cytosol)
   Genes: pam:PANA_1582 or htr:EPV75_06285 or boo:E2K80_00410 or tgr:Tgr7_1680
2. epsilon-Caprolactone lactonohydrolase (rxn02663_c), EC 3.1.1.-, 3.1.1.17
   2-Oxepanone + H2O -> 6-Hydroxyhexanoate + H+  (cytosol)
   Genes: lmoi:VV02_08280 or lmoi:VV02_16325 or brk:CWS35_14895 or kphy:AOZ06_24390 or aid:CTZ23_00565

lactose degradation II
1. 3-Ketolactose Hydrolase (rxn38162_c), EC 3.2.1.23
   3-Ketolactose + H2O <-> 3-Keto-beta-D-galactose + beta-D-Glucose  (cytosol)
   Genes: cbra:A6J81_11525 or grc:GI584_08315 or lrs:PX52LOC_03356 or kpnk:BN49_2708 or sur:STAUR_1759

molybdenum cofactor biosynthesis
1. ATP:molybdopterin adenylyltransferase (rxn16574_c), EC 2.7.7.75
   Molybdopterin + ATP <-> 5'-O-{[({[(5aR,8R,9aR)-2-amino-4-oxo-6-sulfanyl-7-sulfido-3,5,5a,8,9a,10-hexahydro-4H-pyrano[3,2-g]pteridin-8-yl]methoxy}phosphinato)oxy]phosphinato}adenosine + PPi  (cytosol)
   Genes: cbra:A6J81_13405 or cfd:CFNIH1_14035 or rpne:NCTC8284_03738
2. Adenylyl-Molybdopterin:Molybdate Molybdate Transferase (Amp-Forming) (rxn16583_c), EC 2.10.1.1
   Molybdate + 5'-O-{[({[(5aR,8R,9aR)-2-amino-4-oxo-6-sulfanyl-7-sulfido-3,5,5a,8,9a,10-hexahydro-4H-pyrano[3,2-g]pteridin-8-yl]methoxy}phosphinato)oxy]phosphinato}adenosine + H+ <-> Mo-molybdopterin + H2O + AMP  (cytosol)
   Genes: ssal:SPISAL_00235 or iva:Isova_2221 or lxl:KDY119_02433 or cpot:FOB25_03525 or asr:WL1483_2535 or aai:AARI_04680

superpathway of (Kdo)2-lipid A biosynthesis
1. D-Arabinose-5-Phosphate Aldose-Ketose-Isomerase (rxn32044_c), EC 5.3.1.13
   D-Ribulose5-phosphate <-> D-Arabinose5-phosphate  (cytosol)
   Genes: cyo:CD187_02560 or lmt:LMRG_00183 or cif:AL515_18170

beta-alanine biosynthesis II
1. Propionate--Coa Ligase (rxn28089_c), EC 6.2.1.1, 6.2.1.17
   ATP + CoA + Propionate -> Propionyl-CoA + PPi + AMP + H+  (cytosol)
   Genes: cyo:CD187_22205 or hyb:Q5W_03760 or lok:Loa_02491 or cif:AL515_06370

citrate lyase activation
1. Atp:3'-Dephospho-Coa 5-Triphosphoribosyltransferase (rxn09320_c), EC 2.4.2.52, 2.7.8.25
   ATP + Dephospho-CoA <-> 2'-(5''-triphosphoribosyl)-3'-dephospho-CoA + Adenine  (cytosol)
   Genes: auh:AWM75_07060 or gle:CJD39_02820 or cyo:CD187_17155

Phosphonate and phosphinate metabolism
1. acetyl-CoA:demethylphosphinothricin N-acetyltransferase (rxn14043_c), EC 2.3.1.-, 2.3.1.183
   Demethylphosphinothricin + Acetyl-CoA <-> N-Adpt + CoA + H+  (cytosol)
   Genes: ag:CAA35093 or strc:AA958_19955

Arachidonic acid metabolism
1. Glutathione: 15-HPETE oxidoreductase (rxn04841_c), EC 1.11.1.9
   15(S)-HPETE + 2 GSH -> Oxidized glutathione + 15(S)-HETE + H2O  (cytosol)
   Genes: cwe:CO701_13840 or cyo:CD187_13450 or kom:HR38_20175
2. Glutathione: 5-HPETE oxidoreductase (rxn04840_c), EC 1.11.1.9
   5(S)-HPETE + 2 GSH -> 5-HETE + H2O + Oxidized glutathione  (cytosol)
   Genes: cwe:CO701_13840 or cyo:CD187_13450 or kom:HR38_20175

Biosynthesis of siderophore group nonribosomal peptides
1. Isochorismate pyruvate-hydrolase (rxn02177_c), EC 3.3.2.1
   H2O + Isochorismate <-> 2,3-Dihydroxy-2,3-dihydrobenzoate + Pyruvate  (cytosol)
   Genes: cyo:CD187_17260
2. (2S,3S)-2,3-dihydro-2,3-dihydroxybenzoate:NAD+ oxidoreductase (rxn38076_c), EC 1.3.1.28
   NAD + 2,3-Dihydroxy-2,3-dihydrobenzoate -> 2,3-Dihydroxybenzoate + NADH + H+  (cytosol)
   Genes: cbra:A6J81_10115

acetyl-CoA fermentation to butanoate II
1. (S)-3-Hydroxybutanoyl-CoA:NADP+ oxidoreductase (rxn03861_c), EC 1.1.1.157, 1.1.1.36
   3-Hydroxybutanoyl-CoA + NADP <-> NADPH + H+ + Acetoacetyl-CoA  (cytosol)
   Genes: cbra:A6J81_04325 or cpot:FOB25_01985

pyruvate fermentation to acetate and lactate I
1. Pyruvate Dehydrogenase (rxn30418_c), EC 1.2.1.-, 1.2.1.M10, 1.2.4.1
   NAD + CoA + Pyruvate <-> NADH + CO2 + Acetyl-CoA  (cytosol)
   Genes: cpar:CUC49_00575 or cfd:CFNIH1_10285 or cyo:CD187_19945

ribose phosphorylation
1. D-Ribose Pyranase (rxn11775_c), EC 5.-.-.-, 5.4.99.-, 5.4.99.62
   Ribose <-> beta-D-Ribofuranose  (cytosol)
   Genes: cif:AL515_01440

D-Alanine metabolism
1. ALAR (rxn38030_c), EC 5.1.1.1
   L-Alanine <-> D-Alanine  (cytosol)
   Genes: cyo:CD187_11430 or cpot:FOB25_21885 or cpar:CUC49_20985 or rrs:RoseRS_2559
2. ALAALAr (rxn38070_c), EC 6.3.2.4
   ATP + 2 D-Alanine -> ADP + Phosphate + H+ + Ala-Ala  (cytosol)
   Genes: cpot:FOB25_05925 or gme:Gmet_0415 or cbra:A6J81_12920

cyanate degradation
1. Carbonic acid hydro-lyase (rxn37640_c), EC 4.2.1.1
   H+ + H2CO3 <-> H2O + CO2  (cytosol)
   Genes: cyo:CD187_05795 or dar:Daro_0099 or asip:AQUSIP_11000 or cyo:CD187_19865 or cyo:CD187_02260 or mbd:MEBOL_006903 or sur:STAUR_2177

Naphthalene degradation
1. Alcohol:Nad+ Oxidoreductase (rxn31891_c), EC 1.1.1.1
   (2-Naphthyl)methanol + NAD <-> 2-Naphthaldehyde + NADH + H+  (cytosol)
   Genes: snz:DC008_01095 or cpar:CUC49_08380 or cyo:CD187_00760 or hya:HY04AAS1_1631 or cif:AL515_02150 or cpot:FOB25_22285 or reh:H16_B1699 or trb:HB776_05105
2. 1-Hydroxymethylnaphthalene:Nad+ Oxidoreductase (rxn04726_c), EC 1.1.1.1
   1-Naphthalenemethanol + NAD <-> 1-Naphthaldehyde + NADH + H+  (cytosol)
   Genes: snz:DC008_01095 or cpar:CUC49_08380 or cyo:CD187_00760 or hya:HY04AAS1_1631 or cif:AL515_02150 or cpot:FOB25_22285 or reh:H16_B1699 or trb:HB776_05105

Retinol metabolism
1. Retinol Dehydrogenase (rxn32074_c), EC 1.1.1.1, 1.1.1.105
   Retinol + NAD <-> Retinal + NADH + H+  (cytosol)
   Genes: snz:DC008_01095 or cpar:CUC49_08380 or hya:HY04AAS1_1631 or cif:AL515_02150 or reh:H16_B1699 or trb:HB776_05105

Biosynthesis of ansamycins
1. 1-deoxy-1-imino-D-erythrose 4-phosphate synthase (rxn38499_c), EC 2.2.1.1
   Aminofructose 6-phosphate + ribose-5-phosphate <-> Iminoerythrose 4-phosphate + Sedoheptulose7-phosphate  (cytosol)
   Genes: apv:Apar_0129 or cif:AL515_19225 or cpot:FOB25_18145

Kdo transfer to lipid IVA III (Chlamydia)
1. Cmp-3-Deoxy-D-Manno-Oct-2-Ulosonate:(Kdo)2-Lipid Iva 3-Deoxy-D-Manno-Oct-2-Ulosonate Transferase [(2->8) Glycosidic Bond-Forming] (rxn16607_c), EC 2.4.99.14
   CMP-KDO + kdo2-lipid iva <-> Kdo3-lipid IVA + CMP + H+  (cytosol)
   Genes: cyo:CD187_00540 or hor:Hore_18890 or hhl:Halha_2401

superpathway of cytosolic glycolysis (plants), pyruvate dehydrogenase and TCA cycle
1. 2-Oxoglutarate dehydrogenase complex (rxn17745_c), EC 1.2.1.M9, 1.2.4.2, 1.8.1.4
   NAD + CoA + 2-Oxoglutarate <-> NADH + CO2 + Succinyl-CoA  (cytosol)
   Genes: cyo:CD187_16670 or cyo:CD187_16665 or cfd:CFNIH1_10285

glycerol degradation V
1. Phosphoenolpyruvate:glycerone phosphotransferase (rxn00745_c), EC 2.7.1.121
   Phosphoenolpyruvate + Glycerone -> Pyruvate + Glycerone-phosphate  (cytosol)
   Genes: cfi:Celf_1487 or cyo:CD187_10350 or cyo:CD187_10360 or oan:Oant_4071 or alf:CFBP5473_16445 or frp:AX769_12110 or cfq:C2U38_10475

Glycosphingolipid biosynthesis - ganglio series
1. N-Acetyl-D-galactosaminyl-(N-acetylneuraminyl)-D-galactosyl-D- glucosylceramide N-acetylhexosaminohydrolase (rxn15478_c), EC 3.2.1.52
   GM2 + H2O <-> GM3 + N-Acetyl-beta-D-galactosamine  (cytosol)
   Genes: gdj:Gdia_1396 or erm:EYR00_13265

Biosynthesis of type II polyketide products
1. R09354 (rxn16195_c)
   Plicamycin -> 4'-keto-mithramycin + 2 H+  (cytosol)
   Genes: ag:CAK50787

Ethylbenzene degradation
1. R05506 (rxn33363_c), EC 2.3.1.-, 2.3.1.16
   Benzoyl acetyl-CoA + CoA <-> Benzoyl-CoA + Acetyl-CoA  (cytosol)
   Genes: cbra:A6J81_24530 or cif:AL515_01875

trehalose degradation I (low osmolarity)
1. R06113 (rxn15074_c), EC 3.2.1.122, 3.2.1.93
   H2O + Trehalose 6-phosphate <-> beta-D-Glucose + beta-D-Glucose 6-phosphate  (cytosol)
   Genes: cfq:C2U38_26070 or cpar:CUC49_22095

Synthesis and degradation of ketone bodies
1. 3-Hydroxybutanoate:Nad+ Oxidoreductase, Glyoxysome (rxn34633_c), EC 1.1.1.30
   (R)-3-Hydroxybutanoate + NAD <-> NADH + H+ + Acetoacetate  (cytosol)
   Genes: cyo:CD187_11820
2. Succinyl-Coa:Acetoacetate Coa-Transferase (rxn00290_c), EC 2.8.3.5
   Acetoacetate + Succinyl-CoA <-> Succinate + Acetoacetyl-CoA  (cytosol)
   Genes: cyo:CD187_11845 or cyo:CD187_11840

N-Glycan biosynthesis
1. GDPmannose:dolichyl-phosphate O-beta-D-mannosyltransferase (rxn05918_c), EC 2.4.1.83
   Dolichyl phosphate + H+ + GDP-mannose <-> Dolichyl phosphate D-mannose + GDP  (cytosol)
   Genes: tlt:OCC_05049

Carbon fixation pathways in prokaryotes
1. Propanoyl-Coa:Nadp+ 2-Oxidoreductase, Nucleus (rxn35427_c), EC 1.3.1.-, 1.3.1.84
   NADP + Propionyl-CoA <-> NADPH + H+ + Acrylyl-CoA  (cytosol)
   Genes: msd:MYSTI_03692 or tci:A7K98_04000 or cbra:A6J81_19605

Steroid hormone biosynthesis
1. Estrone 3-sulfate sulfohydrolase (rxn02798_c), EC 3.1.6.1, 3.1.6.2
   Estrone 3-sulfate + H2O -> Estrone + Sulfate + H+  (cytosol)
   Genes: vir:X953_15095 or pbu:L21SP3_00903 or hrr:HZS55_14625 or pcay:FRD00_07775

D-Arginine and D-ornithine metabolism
1. Ornithine Racemase (rxn00472_c), EC 5.1.1.10, 5.1.1.12, 5.1.1.9
   Ornithine <-> D-Ornithine  (cytosol)
   Genes: aft:BBF96_00440

unsaturated, even numbered fatty acid beta-oxidation
1. Atech2 (rxn32636_c), EC 4.2.1.119, 4.2.1.17, 4.2.1.55
   3-Hydroxybutanoyl-CoA <-> H2O + Crotonyl-CoA  (cytosol)
   Genes: dex:HWD60_13890 or kgo:CEW81_12565

polymyxin resistance
1. 4-Deoxy-4-Formamido-L-Arabinose-Phosphoundecaprenol Amidohydrolase (rxn07477_c), EC 3.5.1.-
   H2O + Undecaprenyl phosphate alpha-L-Ara4FN <-> Undecaprenyl phosphate alpha-L-Ara4N + Formate  (cytosol)
   Genes: cbra:A6J81_24920

benzoyl-CoA degradation I (aerobic)
1. Benzoyl-Coa,Nadph:Oxygen Oxidoreductase (2,3-Hydroxylating) (rxn16399_c), EC 1.14.12.21, 1.14.13.208
   NADPH + O2 + H+ + Benzoyl-CoA -> 2,3-Dihydro-2,3-dihydroxybenzoyl-CoA + H2O + NADP  (cytosol)
   Genes: ppk:U875_06790

iron reduction and absorption
1. RXN-9458.ce (rxn25583_c)
   2 Fe2+ [extracellular] <-> 2 Fe2+ [cytosol]

pyruvate fermentation to hexanol (engineered)
1. Trans-2-Hexenoyl-Coa  Reductase (Nad+) (rxn10010_c), EC 1.3.1.44
   NADH + H+ + (2E)-Hexenoyl-CoA <-> NAD + Hexanoyl-CoA  (cytosol)

poly(ribitol phosphate) wall teichoic acid biosynthesis I (B. subtilis)
1. Udp-N-Acetyl-D-Mannosamine:N-Acetyl-Beta-D-Glucosaminyldiphosphoundecaprenol Beta-1,4-N-Acetylmannosaminyltransferase (rxn03852_c), EC 2.4.1.187
   Undecaprenyl diphospho N-acetyl-glucosamine + UDP-N-acetyl-D-mannosamine <-> N-Acetyl-beta-D-mannosaminyl-1,4-N-acetyl-D- glucosaminyldiphosphoundecaprenol + UDP  (cytosol)

rubber biosynthesis
1. Farnesyl Diphosphate:Isopentenyl Diphosphate Farnesyl Cistransferase (rxn03843_c), EC 2.5.1.-
   Isopentenyldiphosphate + Farnesyldiphosphate -> trans,trans,cis-Geranylgeranyl diphosphate + PPi + H+  (cytosol)

oleoresin monoterpene volatiles biosynthesis
1. (-)-Beta-Phellandrene Synthase (rxn24055_c), EC 4.2.3.52
   Geranyldiphosphate -> PPi + H+ + (-)-beta-Phellandrene  (cytosol)

L-lysine biosynthesis I
1. Dihydrodipicolinic Acid Synthase (rxn19487_c), EC 4.2.1.52
   Pyruvate + L-Aspartate4-semialdehyde -> 2 H2O + H+ + Dihydrodipicolinate  (cytosol)